Streptomycin biosynthesis - Allobosea sp. 685
KEGG pathway bose00521
Organism: Allobosea sp. 685 (Prokaryotes > Bacteria > Alphaproteobacteria > Allobosea)
The steps and any description are KEGG's general ones. This genome's genes are matched to them by orthology.
Only part of this genome's gene assignments is listed here.
Class: Metabolism > Biosynthesis of other secondary metabolites

dTDP-L-Rha biosynthesis, Glc-1P => dTDP-L-Rha (module M00793, complete in this genome):
(1) D-Glucose 1-phosphate => dTDP-glucose. dTTP + D-Glucose 1-phosphate <=> Diphosphate + dTDP-glucose (R02328, EC 2.7.7.24). Catalysed by glucose-1-phosphate thymidylyltransferase: rfbA (RMR04_27150).
(2) dTDP-glucose => dTDP-4-oxo-6-deoxy-D-glucose. dTDP-glucose <=> dTDP-4-oxo-6-deoxy-D-glucose + H2O (R06513, EC 4.2.1.46). Catalysed by dTDP-glucose 4,6-dehydratase: rfbB (RMR04_27135).
(3) dTDP-4-oxo-6-deoxy-D-glucose <=> dTDP-4-dehydro-beta-L-rhamnose (R06514, EC 5.1.3.13). Catalysed by dTDP-4-dehydrorhamnose 3,5-epimerase: rfbC (RMR04_27140).
(4) dTDP-4-dehydro-beta-L-rhamnose => dTDP-L-rhamnose. Reaction R02777.

Modules complete in this genome:
dTDP-L-Rha biosynthesis, Glc-1P => dTDP-L-Rha (M00793)
